One subsystem of GEM_ADVE_OB3b_pMMO_UT (junwony/OB3b_GEM), a genome-scale metabolic model of an organism or community that the file does not name: 18 reactions and 8 genes.
The model file names no subsystems; reactions are grouped by the subsystem or pathway that their identifiers have in BiGG, VMH, KEGG or MetaCyc, so a group may be only a fragment of its pathway.

1. phosphoenolpyruvate:D-arabinose-5-phosphate C-(1-carboxyvinyl)transferase (phosphate-hydrolysing, 2-carboxy-2-oxoethyl-forming), EC 2.5.1.55, 4.1.2.16
   H2O + Phosphoenolpyruvate + D-Arabinose5-phosphate -> Phosphate + 3-Deoxy-D-manno-octulosonate8-phosphate  (cytosol)
   Genes: ADVE02_v2_12672

2. 3-Deoxy-D-manno-octulosonate-8-phosphate 8-phosphohydrolase, EC 3.1.3.45
   H2O + 3-Deoxy-D-manno-octulosonate8-phosphate -> Phosphate + KDO  (cytosol)

3. CTP:3-deoxy-D-manno-octulosonate cytidylyltransferase, EC 2.7.7.38
   CTP + KDO -> PPi + H+ + CMP-KDO  (cytosol)
   Genes: ADVE02_v2_14168

4. CMP-3-deoxy-D-manno-oct-2-ulosonate:(KDO)-lipid IVA 3-deoxy-D-manno-oct-2-ulosonate transferase, EC 2.4.99.13
   CMP-KDO + KDO-lipid IV(A) <-> CMP + H+ + kdo2-lipid iva  (cytosol)
   Genes: ADVE02_v2_11418

5. Endotoxin Synthesis (lauroyl transferase), EC 2.3.1.-, 2.3.1.241
   Dodecanoyl-ACP + kdo2-lipid iva -> Lauroyl-KDO2-lipid IV(A) + ACP  (cytosol)

6. Endotoxin Synthesis (myristoyl transferase), EC 2.3.1.-
   Myristoyl-ACP + Lauroyl-KDO2-lipid IV(A) -> ACP + kdo2-lipid a  (cytosol)

7. CMP-3-deoxy-D-manno-oct-2-ulosonate:lipid IVA 3-deoxy-D-manno-oct-2-ulosonate transferase, EC 2.4.99.12
   CMP-KDO + Lipid IV(A) <-> CMP + H+ + KDO-lipid IV(A)  (cytosol)
   Genes: ADVE02_v2_11418

8. (R)-3-Hydroxytetradecanoly-[acyl-carrier-protein]:UDP-N-acetyl-glucosamine 3-O-(3-hydroxytetradecanoyl)transferase, EC 2.3.1.129
   UDP-N-acetylglucosamine + H+ + HMA -> UDP-3-O-(beta-hydroxymyristoyl)-N-acetylglucosamine + ACP  (cytosol)
   Genes: ADVE02_v2_10553

9. UDP-3-O-[(3R)-3-hydroxymyristoyl]-N-acetylglucosamine amidohydrolase, EC 3.5.1.108
   H2O + UDP-3-O-(beta-hydroxymyristoyl)-N-acetylglucosamine <-> Acetate + UDP-3-O-(beta-hydroxymyristoyl)-D-glucosamine  (cytosol)
   Genes: ADVE02_v2_12765

10. (3R)-3-hydroxymyristoyl-[acyl-carrier protein]:UDP-3-O-[(3R)-3-hydroxymyristoyl]-alpha-D-glucosamine N-acetyltransferase, EC 2.3.1.191
   UDP-3-O-(beta-hydroxymyristoyl)-D-glucosamine + HMA -> UDP-2,3-bis(3-hydroxytetradecanoyl)glucosamine + ACP  (cytosol)
   Genes: ADVE02_v2_10555

11. UDP-2,3-bis(3-hydroxytetradecanoyl)glucosamine:2,3-bis-(3-hydroxytetradecanoyl)-alpha-D-glucosaminyl-1-phosphate 2,3-bis(3-hydroxytetradecanoyl)-glucosaminyltransferase, EC 2.4.1.182
   UDP-2,3-bis(3-hydroxytetradecanoyl)glucosamine + Lipid X <-> UDP + Lipid A disaccharide  (cytosol)
   Genes: ADVE02_v2_10552

12. ATP:2,3,2',3'-tetrakis(3-hydroxytetradecanoyl)-D-glucosaminyl-beta-D-1,6-glucosaminyl-alpha-phosphate 4-O'-phosphotransferase, EC 2.7.1.130
   ATP + Lipid A disaccharide <-> ADP + H+ + Lipid IV(A)  (cytosol)
   Genes: ADVE02_v2_11417

13. UDP-2,3-bis[(3R)-3-hydroxymyristoyl]-alpha-D-glucosamine 2,3-bis[(3R)-3-hydroxymyristoyl]-beta-D-glucosaminyl 1-phosphate phosphohydrolase, EC 3.6.1.54
   UDP-2,3-bis(3-hydroxytetradecanoyl)glucosamine + H2O -> UMP + Lipid X + 2 H+  (cytosol)

14. D-glycero-beta-D-manno-heptose-7-phosphate aldose-ketose-isomerase, EC 5.3.1.28
   Sedoheptulose7-phosphate -> D-Glycero-D-manno-heptose7-phosphate  (cytosol)

15. ATP:D-glycero-beta-D-manno-heptose 7-phosphate 1-phosphotransferase, EC 2.7.1.167
   ATP + D-Glycero-D-manno-heptose7-phosphate -> ADP + D-Glycero-D-manno-heptose1-7-bisphosphate + H+  (cytosol)

16. D-glycero-beta-D-manno-heptose 1,7-bisphosphate 7-phosphohydrolase, EC 3.1.3.82
   H2O + D-Glycero-D-manno-heptose1-7-bisphosphate -> D-Glycero-D-manno-heptose1-phosphate + Phosphate  (cytosol)

17. ATP:D-glycero-beta-D-manno-heptose 1-phosphate adenylyltransferase, EC 2.7.7.70
   ATP + D-Glycero-D-manno-heptose1-phosphate -> PPi + ADP-D-glycero-D-manno-heptose  (cytosol)

18. ADP-D-glycero-D-manno-heptose 6-epimerase, EC 5.1.3.20
   ADP-D-glycero-D-manno-heptose -> ADP-L-glycero-D-manno-heptose  (cytosol)

Genes: ADVE02_v2_11417, ADVE02_v2_12672, ADVE02_v2_10552, ADVE02_v2_10555, ADVE02_v2_12765, ADVE02_v2_14168, ADVE02_v2_11418, ADVE02_v2_10553

Subsystem: Lipopolysaccharide biosynthesis